Gut microbiome atlas model msp_0125: Biosynthesis of unsaturated fatty acids
Organism: Firmicutes bacterium CAG:24 / [Clostridium] sp. 2789STDY5834869 & 2789STDY5834922 (metagenomic species pangenome msp_0125)
6 reactions.
The model file names no subsystems; reactions are grouped by the subsystem or pathway that their identifiers have in BiGG, VMH, KEGG or MetaCyc, so a group may be only a fragment of its pathway.

1. rxn07573, EC 1.1.1.-
   NADPH + H+ + 3-Oxostearoyl-CoA -> NADP + 3-Hydroxystearoyl-CoA  (cytosol)

2. fatty-acid-CoA thioesterase (octadecanoate) (rxn08444), EC 3.1.2.2
   H2O + strcoa -> CoA + H+ + ocdca  (cytosol)

3. Oleoyl-CoA hydrolase (rxn11711), EC 3.1.2.2
   H2O + Oleoyl-CoA -> CoA + H+ + Oleate  (cytosol)

4. Linoleoyl-CoA hydrolase (rxn11712), EC 3.1.2.2
   H2O + Linoleoyl-CoA -> CoA + H+ + Linoleate  (cytosol)

5. rxn11713, EC 3.1.2.2
   H2O + alpha-Linolenoyl-CoA -> CoA + H+ + Linolenate  (cytosol)

6. rxn11716, EC 3.1.2.2
   H2O + gamma-Linolenoyl-CoA -> CoA + H+ + Gamolenic acid  (cytosol)